UTP and CTP de novo biosynthesis in an organism or community that the file does not name
Subsystem of MAGs_co_5657 (ParkinsonLab/ChickenGIT_modeling), a genome-scale metabolic model of an organism or community that the file does not name. It holds 3 reactions and 1 gene.

reaction | equation | compartment | EC | gene rule | PMID
rxn00119_c0: ATP:UMP phosphotransferase | ATP + H+ + UMP <=> ADP + UDP | cytosol | 2.7.4.22, 2.7.4.14, 2.7.4.5 | MAGs_co_5657_fna1_26083_26784 | -
rxn00364_c0: ATP:CMP phosphotransferase | ATP + H+ + CMP => ADP + CDP | cytosol | 2.7.4.22, 2.7.4.14, 2.7.4.5 | MAGs_co_5657_fna1_26083_26784 | -
rxn01219_c0: ATP:dCMP phosphotransferase | ATP + H+ + dCMP <=> ADP + dCDP | cytosol | 2.7.4.22, 2.7.4.14, 2.7.4.5 | MAGs_co_5657_fna1_26083_26784 | -